Pyrimidine metabolism - Bacillus sp. R45
KEGG pathway bacx00240
Organism: Bacillus sp. R45 (Prokaryotes > Bacteria > Bacilli > Bacillus)
The steps and any description are KEGG's general ones. This genome's genes are matched to them by orthology.
Only part of this genome's gene assignments is listed here.
Class: Metabolism > Nucleotide metabolism

## Pyrimidine ribonucleotide biosynthesis, UMP => UDP/UTP,CDP/CTP (module M00052, complete in this genome)
Step 1: UMP <=> UDP. ATP + UMP <=> ADP + UDP (R00158, EC 2.7.4.22). Catalysed by uridylate kinase: pyrH (L3V45_08165).
Step 2: UDP <=> UTP. ATP + UDP <=> ADP + UTP (R00156, EC 2.7.4.6). Catalysed by nucleoside-diphosphate kinase: ndk (L3V45_10990).
Step 3: UTP => CTP. ATP + UTP + Ammonia <=> ADP + Orthophosphate + CTP (R00571, EC 6.3.4.2). Catalysed by CTP synthase: pyrG (L3V45_17705). Alternatively: ATP + UTP + L-Glutamine + H2O <=> ADP + Orthophosphate + CTP + L-Glutamate (R00573, EC 6.3.4.2). Catalysed by CTP synthase: pyrG.
Step 4: CTP <=> CDP. ATP + CDP <=> ADP + CTP (R00570, EC 2.7.4.6). Catalysed by nucleoside-diphosphate kinase: ndk.

## Further reactions
  Orotate + 5-Phospho-alpha-D-ribose 1-diphosphate <=> Orotidine 5'-phosphate. Orotidine 5'-phosphate + Diphosphate <=> Orotate + 5-Phospho-alpha-D-ribose 1-diphosphate (R01870, EC 2.4.2.10). Catalysed by orotate phosphoribosyltransferase: pyrE (L3V45_07685).
  dUDP <=> dUTP. ATP + dUDP <=> ADP + dUTP (R02331, EC 2.7.4.6). Catalysed by nucleoside-diphosphate kinase: ndk.
  dTMP => dTDP. ATP + dTMP <=> ADP + dTDP (R02094, EC 2.7.4.9). Catalysed by dTMP kinase: tmk (L3V45_00205).
  dTDP <=> dTTP. ATP + dTDP <=> ADP + dTTP (R02093, EC 2.7.4.6). Catalysed by nucleoside-diphosphate kinase: ndk.
  Uracil => UMP. UMP + Diphosphate <=> Uracil + 5-Phospho-alpha-D-ribose 1-diphosphate (R00966, EC 2.4.2.9). Catalysed by uracil phosphoribosyltransferase: upp (L3V45_17570); pyrimidine operon attenuation protein / uracil phosphoribosyltransferase: pyrR (L3V45_07640).
  Uridine => UMP. ATP + Uridine <=> ADP + UMP (R00964, EC 2.7.1.48). Catalysed by uridine kinase: udk (L3V45_12775).
  Uridine => UMP. UTP + Uridine <=> UDP + UMP (R00967). Catalysed by uridine kinase: udk.
  Uridine => UMP. GTP + Uridine <=> GDP + UMP (R00968, EC 2.7.1.48). Catalysed by uridine kinase: udk.
  Uridine => UMP. ITP + Uridine <=> IDP + UMP (R00970). Catalysed by uridine kinase: udk.
  Uridine => UMP. dGTP + Uridine <=> dGDP + UMP (R01880). Catalysed by uridine kinase: udk.
  Uridine => UMP. dTTP + Uridine <=> dTDP + UMP (R02097). Catalysed by uridine kinase: udk.
  Uridine => UMP. dCTP + Uridine <=> dCDP + UMP (R02327). Catalysed by uridine kinase: udk.
  Uridine => UMP. dUTP + Uridine <=> dUDP + UMP (R02332). Catalysed by uridine kinase: udk.
  dUMP => dUDP. ATP + dUMP <=> ADP + dUDP (R02098, EC 2.7.4.9). Catalysed by dTMP kinase: tmk.
  Cytidine => CMP. ATP + Cytidine <=> ADP + CMP (R00513, EC 2.7.1.48). Catalysed by uridine kinase: udk.
  Cytidine => CMP. UTP + Cytidine <=> UDP + CMP (R00516). Catalysed by uridine kinase: udk.
  CMP <=> CDP. ATP + CMP <=> ADP + CDP (R00512, EC 2.7.4.25). Catalysed by CMP/dCMP kinase: cmk (L3V45_11070).
  dCDP <=> dCTP. ATP + dCDP <=> ADP + dCTP (R02326, EC 2.7.4.6). Catalysed by nucleoside-diphosphate kinase: ndk.
  Deoxycytidine => dCMP. ATP + Deoxycytidine <=> ADP + dCMP (R01666, EC 2.7.1.74). Catalysed by deoxyadenosine/deoxycytidine kinase: dck (L3V45_00105).
  dCMP <=> dCDP. ATP + dCMP <=> ADP + dCDP (R01665, EC 2.7.4.25). Catalysed by CMP/dCMP kinase: cmk.
  2'-Deoxy-5-hydroxymethylcytidine-5'-diphosphate => 2'-Deoxy-5-hydroxymethylcytidine-5'-triphosphate. 2'-Deoxy-5-hydroxymethylcytidine-5'-diphosphate + ATP <=> 2'-Deoxy-5-hydroxymethylcytidine-5'-triphosphate + ADP (R00139, EC 2.7.4.6). Catalysed by nucleoside-diphosphate kinase: ndk.
  Cytidine => CMP. GTP + Cytidine <=> GDP + CMP (R00517, EC 2.7.1.48). Catalysed by uridine kinase: udk.
  Cytidine => CMP. dATP + Cytidine <=> dADP + CMP (R01548). Catalysed by uridine kinase: udk.
  Cytidine => CMP. dGTP + Cytidine <=> dGDP + CMP (R02091). Catalysed by uridine kinase: udk.
  Cytidine => CMP. dCTP + Cytidine <=> dCDP + CMP (R02371). Catalysed by uridine kinase: udk.
  Cytidine => CMP. dUTP + Cytidine <=> dUDP + CMP (R02372). Catalysed by uridine kinase: udk.

## Modules complete in this genome
  Pyrimidine ribonucleotide biosynthesis, UMP => UDP/UTP,CDP/CTP (M00052)
